PWY66-429 in Roseicyclus elongatus
Subsystem of Roseibacterium-elongatum (paromita98/RECONSTRUCTION-OF-GENOME-SCALE-METABOLIC-MODEL), a genome-scale metabolic model of Roseicyclus elongatus. It holds 9 reactions and 7 genes.

reaction | equation | compartment | EC | gene rule | PMID
Octanoyl-[acyl-carrier protein]:malonyl-[acyl-carrier-protein] C-acyltransferase (decarboxylating) | H+ + Octanoyl-ACP + Malonyl-acyl-carrierprotein- → CO2 + 3-oxodecanoyl-acp + ACP | cytosol | 2.3.1.179, 2.3.1.41 | NZ_CP004372_1_2315392_2316636 or NZ_CP004372_1_2337921_2339135 or NZ_CP004372_1_2444544_2443573 or NZ_CP004372_1_2865011_2863818 or NZ_CP004372_1_564918_566282 or NZ_CP004372_1_686405_685023 | -
acetyl-CoA:[acyl-carrier-protein] S-acetyltransferase | Acetyl-CoA + ACP ⇌ CoA + Acetyl-ACP | cytosol | 2.3.1.180 | NZ_CP004372_1_2043467_2046484 or NZ_CP004372_1_2444544_2443573 or NZ_CP004372_1_564918_566282 or NZ_CP004372_1_686405_685023 | -
Acyl-[acyl-carrier-protein]:malonyl-[acyl-carrier-protein] C-acyltransferase (decarboxylating) | H+ + Malonyl-acyl-carrierprotein- + Acetyl-ACP → CO2 + Acetoacetyl-ACP + ACP | cytosol | 2.3.1.179, 2.3.1.41 | NZ_CP004372_1_2315392_2316636 or NZ_CP004372_1_2337921_2339135 or NZ_CP004372_1_2444544_2443573 or NZ_CP004372_1_2865011_2863818 or NZ_CP004372_1_564918_566282 or NZ_CP004372_1_686405_685023 | -
Malonyl-CoA:[acyl-carrier-protein] S-malonyltransferase | Malonyl-CoA + ACP → CoA + Malonyl-acyl-carrierprotein- | cytosol | 2.3.1.86 | NZ_CP004372_1_564918_566282 or NZ_CP004372_1_686405_685023 | -
Tetradecanoyl-[acyl-carrier protein]:malonyl-[acyl-carrier-protein] C-acyltransferase (decarboxylating) | H+ + Myristoyl-ACP + Malonyl-acyl-carrierprotein- → CO2 + 3-oxohexadecanoyl-acp + ACP | cytosol | 2.3.1.179, 2.3.1.41 | NZ_CP004372_1_2315392_2316636 or NZ_CP004372_1_2337921_2339135 or NZ_CP004372_1_2444544_2443573 or NZ_CP004372_1_2865011_2863818 or NZ_CP004372_1_564918_566282 or NZ_CP004372_1_686405_685023 | -
dodecanoyl-[acyl-carrier-protein]:malonyl-[acyl-carrier-protein] C-acyltransferase (decarboxylating) | H+ + Dodecanoyl-ACP + Malonyl-acyl-carrierprotein- → CO2 + 3-oxotetradecanoyl-acp + ACP | cytosol | 2.3.1.179, 2.3.1.41 | NZ_CP004372_1_2315392_2316636 or NZ_CP004372_1_2337921_2339135 or NZ_CP004372_1_2444544_2443573 or NZ_CP004372_1_2865011_2863818 or NZ_CP004372_1_564918_566282 or NZ_CP004372_1_686405_685023 | -
butyryl-[acyl-carrier protein]:malonyl-[acyl-carrier-protein] C-acyltransferase (decarboxylating) | H+ + Butyryl-ACP + Malonyl-acyl-carrierprotein- → CO2 + 3-Oxohexanoyl-[acp] + ACP | cytosol | 2.3.1.179, 2.3.1.41 | NZ_CP004372_1_2315392_2316636 or NZ_CP004372_1_2337921_2339135 or NZ_CP004372_1_2444544_2443573 or NZ_CP004372_1_2865011_2863818 or NZ_CP004372_1_564918_566282 or NZ_CP004372_1_686405_685023 | -
Decanoyl-[acyl-carrier protein]:malonyl-[acyl-carrier-protein] C-acyltransferase (decarboxylating) | H+ + Decanoyl-ACP + Malonyl-acyl-carrierprotein- → CO2 + 3-oxododecanoyl-acp + ACP | cytosol | 2.3.1.179, 2.3.1.41 | NZ_CP004372_1_2315392_2316636 or NZ_CP004372_1_2337921_2339135 or NZ_CP004372_1_2444544_2443573 or NZ_CP004372_1_2865011_2863818 or NZ_CP004372_1_564918_566282 or NZ_CP004372_1_686405_685023 | -
hexanoyl-[acyl-carrier protein]:malonyl-[acyl-carrier-protein] C-acyltransferase (decarboxylating) | H+ + Hexanoyl-ACP + Malonyl-acyl-carrierprotein- → CO2 + 3-oxooctanoyl-acp + ACP | cytosol | 2.3.1.179, 2.3.1.41 | NZ_CP004372_1_2315392_2316636 or NZ_CP004372_1_2337921_2339135 or NZ_CP004372_1_2444544_2443573 or NZ_CP004372_1_2865011_2863818 or NZ_CP004372_1_564918_566282 or NZ_CP004372_1_686405_685023 | -